AGORA2 Escherichia coli KTE166: Phenylalanine metabolism
Organism: Escherichia coli KTE166
35 reactions and 38 genes.

1. 3-hydroxycinnamate hydroxylase (3HCINNMH), EC 1.14.13.-
   3-hydroxycinnamic acid + H+ + NADH + O2 -> 2,3-dihydroxicinnamic acid + H2O + NAD+  (cytosol)
   Genes: WKI_RS20295

2. 2,3-dihydroxycinnamate 1,2-dioxygenase (DHCINDO), EC 1.13.11.16
   2,3-dihydroxicinnamic acid + O2 -> H+ + 2-hydroxy-6-ketononatrienedioate  (cytosol)
   Genes: WKI_RS20290

3. 2-hydroxy-6-ketononotrienedioate hydrolase (HKNTDH), EC 3.7.1.14
   H2O + 2-hydroxy-6-ketononatrienedioate -> Fumarate + H+ + 2-Oxopent-4-enoate  (cytosol)
   Genes: WKI_RS20285

4. 2-oxopent-4-enoate hydratase (OP4ENH), EC 4.2.1.80
   H2O + 2-Oxopent-4-enoate -> 4-Hydroxy-2-oxopentanoate  (cytosol)
   Genes: WKI_RS20280 or WP_000160734.1

5. 4-hydroxy-2-oxopentanoate aldolase (HOPNTAL), EC 4.1.3.39
   4-Hydroxy-2-oxopentanoate -> Acetaldehyde + Pyruvate  (cytosol)
   Genes: (WP_001013499.1 or WKI_RS20270) or (WP_001013499.1 or WKI_RS20270)

6. 3-(3-hydroxy-phenyl)propionate hydroxylase (3HPPPNH), EC 1.14.13.-
   3-(3-hydroxy-phenyl)propionate + H+ + NADH + O2 -> 3-(2,3-Dihydroxyphenyl)propanoate + H2O + NAD+  (cytosol)
   Genes: WKI_RS20295

7. 2,3-dihydroxypheylpropionate 1,2-dioxygenase (HPPPNDO), EC 1.13.11.16
   3-(2,3-Dihydroxyphenyl)propanoate + O2 -> H+ + 2-Hydroxy-6-oxonona-2,4-diene-1,9-dioate  (cytosol)
   Genes: WKI_RS20290

8. 2-hydroxy-6-ketonona-2,4-dienedioic acid hydrolase (HKNDDH), EC 3.7.1.-
   H2O + 2-Hydroxy-6-oxonona-2,4-diene-1,9-dioate -> H+ + 2-Oxopent-4-enoate + Succinate  (cytosol)
   Genes: WKI_RS20285

9. Cinnamate dioxygenase (CINNDO), EC 1.14.12.19, 1.14.12.-
   trans-Cinnamate + H+ + NADH + O2 -> cis-3-(3-carboxyethenyl)-3,5-cyclohexadiene-1,2-diol + NAD+  (cytosol)
   Genes: WKI_RS09430 or WKI_RS09425

10. 2,3-dihydroxycinnamate dehydrogenase (DHCIND), EC 1.3.1.87
   cis-3-(3-carboxyethenyl)-3,5-cyclohexadiene-1,2-diol + NAD+ -> 2,3-dihydroxicinnamic acid + H+ + NADH  (cytosol)
   Genes: WKI_RS09415

11. 3-deoxy-D-arabino-heptulosonate 7-phosphate synthetase (DDPA), EC 4.1.2.15
   D-Erythrose 4-phosphate + H2O + Phosphoenolpyruvate -> 2-Dehydro-3-deoxy-D-arabino-heptonate 7-phosphate + phosphate  (cytosol)
   Genes: unknown gene and (WKI_RS13370 or WKI_RS18240 or WKI_RS09140) and unknown gene

12. 3-dehydroquinate synthase (DHQS), EC 4.2.3.4
   2-Dehydro-3-deoxy-D-arabino-heptonate 7-phosphate -> 3-Dehydroquinate + phosphate  (cytosol)
   Genes: WKI_RS05145 or WP_000439850.1

13. 3-dehydroquinate dehydratase, irreversible (DHQTi), EC 4.2.1.10
   3-Dehydroquinate -> 3-Dehydroshikimate + H2O  (cytosol)
   Genes: WKI_RS13430

14. shikimate dehydrogenase (SHK3Dr), EC 1.1.1.25
   3-Dehydroshikimate + H+ + NADPH <-> NADP+ + Shikimate  (cytosol)
   Genes: WKI_RS05675 or WKI_RS13435 or WP_000451239.1 or WP_000383469.1

15. shikimate:NAD+ 3-oxidoreductase (SHK3OR)
   NAD+ + Shikimate <-> 3-Dehydroshikimate + H+ + NADH  (cytosol)
   Genes: WP_000383469.1

16. shikimate kinase (SHKK), EC 2.7.1.71
   ATP + Shikimate -> ADP + H+ + Shikimate 5-phosphate  (cytosol)
   Genes: 1169397.3.3639_1.peg

17. 3-phosphoshikimate 1-carboxyvinyltransferase (PSCVT), EC 2.5.1.19
   Phosphoenolpyruvate + Shikimate 5-phosphate <-> 5-O-(1-Carboxyvinyl)-3-phosphoshikimate + phosphate  (cytosol)
   Genes: 1169397.3.1047_6.peg

18. chorismate synthase (CHORS), EC 4.2.3.5
   5-O-(1-Carboxyvinyl)-3-phosphoshikimate -> chorismate + phosphate  (cytosol)
   Genes: 1169397.3.2542_9.peg

19. chorismate mutase (CHORM), EC 5.4.99.5
   chorismate -> Prephenate  (cytosol)
   Genes: 1169397.3.2791_10_13.peg or 1169397.3.2792_10_23.peg

20. L-arogenate aminotransferase (LAGAT)
   L-Arogenate + 2-Oxoglutarate <-> L-glutamate + Prephenate  (cytosol)
   Genes: WP_001297164.1 or WKI_RS06785

21. 3,4-Dihydroxy-L-phenylalanine:2-oxoglutarate aminotransferase (DHPHEOGAT)
   2 L-dopa + 2 2-Oxoglutarate <-> 2 3-(4-hydroxyphenyl)pyruvate + 2 L-glutamate + O2  (cytosol)
   Genes: WP_000057147.1

22. Phenylalanine Transaminase (PHETA1), EC 2.6.1.1, 2.6.1.42, 2.6.1.5, 2.6.1.57, 2.6.1.58, 2.6.1.9
   2-Oxoglutarate + L-phenylalanine <-> L-glutamate + keto-phenylpyruvate  (cytosol)
   Genes: 1169397.3.1067_21.peg or 1169397.3.2265_20.peg or 1169397.3.4339_16.peg

23. Phenylpyruvate:Oxygen Oxidoreductase (Hydroxylating, Decarboxylating) (PPOR), EC 1.13.11.27
   O2 + keto-phenylpyruvate -> 2-Hydroxyphenylacetate + CO2  (cytosol)
   Genes: WKI_RS01020 or WKI_RS01020

24. L-arogenate:2-oxoglutarate aminotransferase (LARGNAT), EC 2.6.1.57
   L-Arogenate + Oxaloacetate <-> L-aspartate + Prephenate  (cytosol)
   Genes: 1169397.3.1067_21.peg or 1169397.3.2265_20.peg or 1169397.3.4339_16.peg

25. prephenate dehydratase (PPNDH), EC 4.2.1.51
   H+ + Prephenate -> CO2 + H2O + keto-phenylpyruvate  (cytosol)
   Genes: 1169397.3.2791_10_13.peg

26. L-quinate:NADP+ 3-oxidoreductase (QUI3OR)
   NADP+ + Quinate <-> 3-Dehydroquinate + H+ + NADPH  (cytosol)
   Genes: WP_000383469.1

27. Quinate:NAD+ 5-oxidoreductase (QUI5OR)
   NAD+ + Quinate <-> 3-Dehydroquinate + H+ + NADH  (cytosol)
   Genes: WP_000383469.1

28. Melilotate 3-monooxygenase (MELTOX), EC 1.14.13.4
   H+ + Melilotate + NADH + O2 -> 3-(2,3-Dihydroxyphenyl)propanoate + H2O + NAD+  (cytosol)
   Genes: WKI_RS20295

29. L-Phenylalanine Carboxy-Lyase (PHYCBOXL), EC 4.1.1.28, 4.1.1.53
   H+ + L-phenylalanine -> CO2 + 2-phenylethanamine  (cytosol)
   Genes: WP_001005579.1 or WKI_RS02320

30. Phenylpropanoate Dioxygenase (PPPNDO), EC 1.14.12.19
   H+ + NADH + O2 + Phenylpropanoate -> cis-3-(3-carboxyethyl)-3,5-cyclohexadiene-1,2-diol + NAD+  (cytosol)
   Genes: WKI_RS09430 or WKI_RS09425 or (WKI_RS09420 and WKI_RS09410)

31. 2,3-dihydroxyphenylpropionate dehydrogenase (DHPPD), EC 1.3.1.87
   cis-3-(3-carboxyethyl)-3,5-cyclohexadiene-1,2-diol + NAD+ -> 3-(2,3-Dihydroxyphenyl)propanoate + H+ + NADH  (cytosol)
   Genes: WKI_RS09415

32. Phenylacetaldehyde:NAD+ Oxidoreductase Phenylalanine Metabolism Styrene Degradation (r0545), EC 1.2.1.5
   H2O + NAD+ + phenylacetaldehyde -> 2 H+ + NADH + phenylacetate  (cytosol)
   Genes: WKI_RS15045

33. Phenylacetate Coenzyme A Ligase (PACCOAL), EC 6.2.1.30
   ATP + CoA + phenylacetate -> AMP + phenylacetyl-CoA(4-) + Diphosphate  (cytosol)
   Genes: WKI_RS14980

34. predicted multicomponent oxygenase/reductase subunit for phenylacetic acid degradation (PHACOAO), EC 1.14.13.149
   H2O + O2 + phenylacetyl-CoA(4-) -> cis-dihydrodiol derivative of phenylacetyl-CoA  (cytosol)

35. Beta-ketoadipyl-CoA thiolase (KACOAT2), EC 2.3.1.16
   CoA + cis-dihydrodiol derivative of phenylacetyl-CoA + H2O -> Acetyl-CoA + 3-hydroxyadipyl-CoA  (cytosol)